De Novo Triacylglycerol Biosynthesis TG(18:0/22:0/18:1(11Z)) (SMP0152240)

Organism: Bos taurus
Category: Metabolite Pathway / Metabolic
Propagated by homology from SMP0018353

Summary
A triglyceride (TG, triacylglycerol, TAG, or triacylglyceride) is an ester derived from glycerol and three fatty acids. Triglycerides are the main constituents of body fat in humans and other animals, as well as vegetable fat. They are also present in the blood to enable the bidirectional transference of adipose fat and blood glucose from the liver, and are a major component of human skin oils. (Wikipedia) De novo biosynthesis of triglycerides is also known as the phosphatidic acid pathway, and it is mainly associated with the liver and adipose tissue. All membrane-localized enzymes are coloured dark green in the image. First, dihydroxyacetone phosphate (or glycerone phosphate) from glycolysis is used by the cytosolic enzyme glycerol-3-phosphate dehydrogenase [NAD(+)] to synthesize sn-glycerol 3-phosphate. Second, the mitochondrial outer membrane enzyme glycerol-3-phosphate acyltransferase esterifies an acyl-group to the sn-1 position of sn-glycerol 3-phosphate to form 1-acyl-sn-glycerol 3-phosphate (lysophosphatidic acid or LPA). The next three steps are localized to the endoplasmic reticulum membrane. The enzyme 1-acyl-sn-glycerol-3-phosphate acyltransferase converts LPA into phosphatidic acid (1,2-diacyl-sn-glycerol 3-phosphate) by esterifying an acyl-group to the sn-2 position of the glycerol backbone. Next, magnesium-dependent phosphatidate phosphatase catalyzes the conversion of phosphatidic acid into diacylglycerol. Last, the enzyme diacylglycerol O-acyltransferase synthesizes triacylglycerol from diacylglycerol and a fatty acyl-CoA.

Reactions among these elements
1. Dihydroxyacetone phosphate + NADH => Glycerol 3-phosphate + NAD; catalysed by Glycerol-3-phosphate dehydrogenase [NAD(+)], cytoplasmic (GPD1)
2. Stearoyl-CoA + Glycerol 3-phosphate => Coenzyme A + LysoPA(18:0/0:0); catalysed by Glycerol-3-phosphate acyltransferase (GNPAT), glycerol-3-phosphate acyltransferase
3. LysoPA(18:0/0:0) + Docosanoyl-CoA => Coenzyme A + PA(18:0/22:0); catalysed by 1-Acyl-sn-glycerol-3-phosphate acyltransferase (AGPAT1)
4. PA(18:0/22:0) + Water => DG(18:0/22:0/0:0) + Phosphate; catalysed by Phosphatidate phosphatase
5. DG(18:0/22:0/0:0) + cis-Vaccenoyl-CoA => TG(18:0/22:0/18:1(11Z)) + Coenzyme A; catalysed by Diacylglycerol O-acyltransferase

Proteins
Glycerol-3-phosphate dehydrogenase [NAD(+)], cytoplasmic (GPD1, Q5EA88)

Metabolites
cis-Vaccenoyl-CoA; Coenzyme A; DG(18:0/22:0/0:0); Dihydroxyacetone phosphate; Docosanoyl-CoA; Glycerol 3-phosphate; Hydrogen Ion; LysoPA(18:0/0:0); NAD; NADH; PA(18:0/22:0); Phosphate; Stearoyl-CoA; TG(18:0/22:0/18:1(11Z)); Water

References
PMID 16305752, PMID 16276094, PMID 11860120, PMID 19393038, PMID 11827942, PMID 12077321